# Cardiolipin Biosynthesis CL(i-12:0/i-20:0/a-15:0/i-17:0)[rac] (SMP0527509)

Organism: Mus musculus
Category: Metabolite Pathway / Metabolic

## Summary
Cardiolipin (CL) is an important component of the inner mitochondrial membrane where it constitutes about 20% of the total lipid composition. It is essential for the optimal function of numerous enzymes that are involved in mitochondrial energy metabolism (Wikipedia). Cardiolipin biosynthesis occurs mainly in the mitochondria, but there also exists an alternative synthesis route for CDP-diacylglycerol that takes place in the endoplasmic reticulum. This second route may supplement this pathway. All membrane-localized enzymes are coloured dark green in the image. First, dihydroxyacetone phosphate (or glycerone phosphate) from glycolysis is used by the cytosolic enzyme glycerol-3-phosphate dehydrogenase [NAD(+)] to synthesize sn-glycerol 3-phosphate. Second, the mitochondrial outer membrane enzyme glycerol-3-phosphate acyltransferase esterifies an acyl-group to the sn-1 position of sn-glycerol 3-phosphate to form 1-acyl-sn-glycerol 3-phosphate (lysophosphatidic acid or LPA). Third, the enzyme 1-acyl-sn-glycerol-3-phosphate acyltransferase converts LPA into phosphatidic acid (PA or 1,2-diacyl-sn-glycerol 3-phosphate) by esterifying an acyl-group to the sn-2 position of the glycerol backbone. PA is then transferred to the inner mitochondrial membrane to continue cardiolipin synthesis. Fourth, magnesium-dependent phosphatidate cytidylyltransferase catalyzes the conversion of PA into CDP-diacylglycerol. Fifth, CDP-diacylglycerol--glycerol-3-phosphate 3-phosphatidyltransferase synthesizes phosphatidylglycerophosphate (PGP). Sixth, phosphatidylglycerophosphatase and protein-tyrosine phosphatase dephosphorylates PGP to form phosphatidylglycerol (PG). Last, cardiolipin synthase catalyzes the synthesis of cardiolipin by transferring a phosphatidyl group from a second CDP-diacylglycerol to PG. It requires a divalent metal cation cofactor.

## Reactions among these elements
1. Dihydroxyacetone phosphate + NADH => Glycerol 3-phosphate + NAD; catalyst: Glycerol-3-phosphate dehydrogenase [NAD(+)], cytoplasmic (Gpd1)
2. Isododecanoyl-CoA + Glycerol 3-phosphate => Coenzyme A + LysoPA(i-12:0/0:0); catalyst: Glycerol-3-phosphate acyltransferase
3. LysoPA(i-12:0/0:0) + Isoeicosanoyl-CoA => PA(i-12:0/i-20:0) + Coenzyme A; catalyst: 1-Acyl-sn-glycerol-3-phosphate acyltransferase epsilon
4. Cytidine triphosphate + PA(i-12:0/i-20:0) => Pyrophosphate + CDP-DG(i-12:0/i-20:0); catalyst: Phosphatidate cytidylyltransferase 2
5. CDP-DG(i-12:0/i-20:0) + Glycerol 3-phosphate => PGP(i-12:0/i-20:0) + Cytidine monophosphate; catalyst: CDP-diacylglycerol--glycerol-3-phosphate 3-phosphatidyltransferase, mitochondrial

## Proteins
Glycerol-3-phosphate dehydrogenase [NAD(+)], cytoplasmic (Gpd1, P13707); Glycerol-3-phosphate dehydrogenase [NAD(+)], cytoplasmic (Gpd1, Q5DTS5); 1-Acyl-sn-glycerol-3-phosphate acyltransferase epsilon (Agpat5, Q9D1E8); 1-acyl-sn-glycerol-3-phosphate acyltransferase epsilon (Agpat5, Q8CGN6); Phosphatidate cytidylyltransferase 2 (Cds2, Q99L43); Phosphatidate cytidylyltransferase 2 (Cds2, Q6NSU1); CDP-diacylglycerol--glycerol-3-phosphate 3-phosphatidyltransferase, mitochondrial (Pgs1, Q8BHF7); CDP-diacylglycerol--glycerol-3-phosphate 3-phosphatidyltransferase, mitochondrial (Pgs1, Q8R4R7); Phosphatidylglycerophosphatase and protein-tyrosine phosphatase 1 (Ptpmt1, Q66GT5); Phosphatidylglycerophosphatase and protein-tyrosine phosphatase 1 (Ptpmt1, Q9D622); Glycerol-3-phosphate acyltransferase; Cardiolipin synthase

## Genes in the diagram
Gpam, Crls1

## Metabolites
CDP-DG(a-15:0/i-17:0); CDP-DG(i-12:0/i-20:0); Coenzyme A; Cytidine monophosphate; Cytidine triphosphate; Dihydroxyacetone phosphate; Glycerol 3-phosphate; Hydrogen Ion; Isododecanoyl-CoA; Isoeicosanoyl-CoA; LysoPA(i-12:0/0:0); NAD; NADH; PA(i-12:0/i-20:0); PG(16:0/16:0); PGP(i-12:0/i-20:0); Phosphate; Pyrophosphate; Water

## References
PMID 3027100, PMID 3755721, PMID 3015943, PMID 1721057, PMID 16682971, PMID 16141072